Pyrimidine metabolism in Limosilactobacillus reuteri TD1
Subsystem of Lactobacillus reuteri TD1 (Tjmoutinho/Lactobacillus), a genome-scale metabolic model of Limosilactobacillus reuteri TD1. It holds 48 reactions and 37 genes.
The model file names no subsystems; reactions are grouped by the subsystem or pathway that their identifiers have in BiGG, VMH, KEGG or MetaCyc, so a group may be only a fragment of its pathway.

1. ATP:CMP phosphotransferase, EC 2.7.4.14, 2.7.4.25
   ATP + CMP + H+ <-> ADP + CDP  (cytosol)
   Genes: 1358027_._3_._peg_._846

2. 2'-Deoxycytidine diphosphate:oxidized-thioredoxin 2'-oxidoreductase, EC 1.17.4.1
   CDP + trdrd -> H2O + dCDP + trdox  (cytosol)
   Genes: 1358027_._3_._peg_._1791 and 1358027_._3_._peg_._329 and 1358027_._3_._peg_._330

3. ATP:dCDP phosphotransferase, EC 2.7.4.6
   ATP + dCDP <-> ADP + dCTP  (cytosol)
   Genes: 1358027_._3_._peg_._205

4. ATP:dCMP phosphotransferase, EC 2.7.4.14, 2.7.4.25
   ATP + H+ + dCMP <-> ADP + dCDP  (cytosol)
   Genes: 1358027_._3_._peg_._846

5. NADPH:oxidized-thioredoxin oxidoreductase, EC 1.6.4.5, 1.8.1.9
   NADPH + H+ + trdox <-> NADP + trdrd  (cytosol)
   Genes: 1358027_._3_._peg_._1745 or 1358027_._3_._peg_._382

6. 2'-Deoxyuridine 5'-triphosphate:oxydized-thioredoxin 2'-oxidoreductase, EC 1.17.4.2
   CTP + trdrd -> H2O + dCTP + trdox  (cytosol)
   Genes: 1358027_._3_._peg_._1410

7. 2'-Deoxyuridine 5'-triphosphate:oxydized-thioredoxin 2'-oxidoreductase, EC 1.17.4.2
   UTP + trdrd -> H2O + dUTP + trdox  (cytosol)
   Genes: 1358027_._3_._peg_._1410

8. ATP:dUDP phosphotransferase, EC 2.7.4.6
   ATP + dUDP <-> ADP + dUTP  (cytosol)
   Genes: 1358027_._3_._peg_._205

9. dUTP nucleotidohydrolase, EC 3.6.1.19, 3.6.1.23
   H2O + dUTP -> PPi + 2 H+ + dUMP  (cytosol)
   Genes: 1358027_._3_._peg_._306

10. ATP:deoxyuridine 5'-phosphotransferase, EC 2.7.1.21
   ATP + Deoxyuridine <-> ADP + H+ + dUMP  (cytosol)
   Genes: 1358027_._3_._peg_._473

11. ATP:dUMP phosphotransferase, EC 2.7.4.4, 2.7.4.9
   ATP + H+ + dUMP <-> ADP + dUDP  (cytosol)
   Genes: 1358027_._3_._peg_._1259 or 1358027_._3_._peg_._1726

12. 2'-Deoxyuridine 5'-monophosphate phosphohydrolase, EC 3.1.3.5
   H2O + dUMP -> Phosphate + Deoxyuridine  (cytosol)
   Genes: 1358027_._3_._peg_._1070

13. deoxyuridine:orthophosphate 2-deoxy-D-ribosyltransferase, EC 2.4.2.1, 2.4.2.23, 2.4.2.3
   Phosphate + Deoxyuridine <-> Uracil + deoxyribose-1-phosphate  (cytosol)
   Genes: 1358027_._3_._peg_._117 or 1358027_._3_._peg_._116

14. uracil hydro-lyase (adding D-ribose 5-phosphate;pseudouridine-5'-phosphate-forming), EC 3.2.-.-, 4.2.1.70
   Uracil + ribose-5-phosphate -> H2O + Pseudouridine 5'-phosphate  (cytosol)
   Genes: 1358027_._3_._peg_._841 and 1358027_._3_._peg_._960

15. UMP:diphosphate phospho-alpha-D-ribosyltransferase, EC 2.4.2.9
   Uracil + PRPP -> PPi + H+ + UMP  (cytosol)
   Genes: 1358027_._3_._peg_._478 and 1358027_._3_._peg_._77

16. Uridine 5'-monophosphate phosphohydrolase, EC 3.1.3.5
   H2O + UMP -> Phosphate + Uridine  (cytosol)
   Genes: 1358027_._3_._peg_._1070

17. Uridine:phosphate alpha-D-ribosyltransferase, EC 2.4.2.2, 2.4.2.3
   Phosphate + Uridine <-> Uracil + Ribose 1-phosphate  (cytosol)
   Genes: 1358027_._3_._peg_._116

18. Cytidine:orthophosphate alpha-D-ribosyltransferase, EC 2.4.2.2
   Phosphate + Cytidine <-> Cytosine + Ribose 1-phosphate  (cytosol)
   Genes: 1358027_._3_._peg_._116

19. Cytosine aminohydrolase, EC 3.5.4.1
   H2O + H+ + Cytosine -> NH3 + Uracil  (cytosol)
   Genes: 1358027_._3_._peg_._263

20. GTP:uridine 5'-phosphotransferase, EC 2.7.1.48
   GTP + Uridine <-> GDP + H+ + UMP  (cytosol)
   Genes: 1358027_._3_._peg_._1301

21. ATP:UMP phosphotransferase, EC 2.7.4.14, 2.7.4.22, 2.7.4.4
   ATP + H+ + UMP <-> ADP + UDP  (cytosol)
   Genes: 1358027_._3_._peg_._1535 or (1358027_._3_._peg_._1259 or 1358027_._3_._peg_._1726)

22. ATP:uridine 5'-phosphotransferase, EC 2.7.1.48
   ATP + Uridine <-> ADP + H+ + UMP  (cytosol)
   Genes: 1358027_._3_._peg_._1301

23. ITP:uridine 5'-phosphotransferase, EC 2.7.1.48
   ITP + Uridine <-> H+ + IDP + UMP  (cytosol)
   Genes: 1358027_._3_._peg_._1301

24. ITP:cytidine 5'-phosphotransferase, EC 2.7.1.48
   ITP + Cytidine <-> CMP + H+ + IDP  (cytosol)
   Genes: 1358027_._3_._peg_._846

25. 5,10-Methylenetetrahydrofolate:dUMP C-methyltransferase, EC 2.1.1.45
   5-10-Methylenetetrahydrofolate + dUMP -> dTMP + Dihydrofolate  (cytosol)
   Genes: 1358027_._3_._peg_._853

26. Thymidylate 5'-phosphohydrolase, EC 3.1.3.35, 3.1.3.5
   H2O + dTMP -> Phosphate + Thymidine  (cytosol)
   Genes: 1358027_._3_._peg_._1070

27. ATP:thymidine 5'-phosphotransferase, EC 2.7.1.21
   ATP + Thymidine <-> ADP + H+ + dTMP  (cytosol)
   Genes: 1358027_._3_._peg_._473

28. ATP:dTMP phosphotransferase, EC 2.7.4.12, 2.7.4.13, 2.7.4.9
   ATP + H+ + dTMP <-> ADP + dTDP  (cytosol)
   Genes: 1358027_._3_._peg_._337

29. ATP:dTDP phosphotransferase, EC 2.7.4.6
   ATP + dTDP <-> ADP + TTP  (cytosol)
   Genes: 1358027_._3_._peg_._205

30. 2'-Deoxyuridine 5'-diphosphate:oxidized-thioredoxin 2'-oxidoreductase, EC 1.17.4.1
   UDP + trdrd -> H2O + dUDP + trdox  (cytosol)
   Genes: 1358027_._3_._peg_._1791 and 1358027_._3_._peg_._329 and 1358027_._3_._peg_._330

31. ATP:CDP phosphotransferase, EC 2.7.4.6
   ATP + CDP <-> ADP + CTP  (cytosol)
   Genes: 1358027_._3_._peg_._205

32. UTP:ammonia ligase(ADP-forming), EC 6.3.4.2
   ATP + NH3 + UTP <-> ADP + Phosphate + CTP + 2 H+  (cytosol)
   Genes: 1358027_._3_._peg_._235 or 1358027_._3_._peg_._814

33. 2'-Deoxycytidine 5'-monophosphate phosphohydrolase, EC 3.1.3.-, 3.1.3.5
   H2O + dCMP -> Phosphate + Deoxycytidine  (cytosol)
   Genes: 1358027_._3_._peg_._1070

34. Deoxycytidine aminohydrolase, EC 3.5.4.14, 3.5.4.5
   H2O + H+ + Deoxycytidine -> NH3 + Deoxyuridine  (cytosol)
   Genes: 1358027_._3_._peg_._1267

35. dCMP aminohydrolase, EC 3.5.4.12
   H2O + H+ + dCMP -> NH3 + dUMP  (cytosol)
   Genes: 1358027_._3_._peg_._669

36. Orotidine-5'-phosphate:diphosphate phospho-alpha-D-ribosyl-transferase, EC 2.4.2.10
   PRPP + Orotate -> PPi + H+ + Orotidylic acid  (cytosol)
   Genes: 1358027_._3_._peg_._129 or 1358027_._3_._peg_._152

37. orotidine-5'-phosphate carboxy-lyase (UMP-forming), EC 4.1.1.23
   H+ + Orotidylic acid -> CO2 + UMP  (cytosol)
   Genes: 1358027_._3_._peg_._128

38. (S)-Dihydroorotate amidohydrolase, EC 3.5.2.3
   H2O + S-Dihydroorotate <-> H+ + N-Carbamoyl-L-aspartate  (cytosol)
   Genes: 1358027_._3_._peg_._126

39. Cytidine-5'-monophosphate phosphohydrolase, EC 3.1.3.5, 3.1.3.91
   H2O + CMP -> Phosphate + Cytidine  (cytosol)
   Genes: 1358027_._3_._peg_._1070

40. GTP:cytidine 5'-phosphotransferase, EC 2.7.1.-, 2.7.1.48
   GTP + Cytidine <-> GDP + CMP + H+  (cytosol)
   Genes: 1358027_._3_._peg_._1301

41. ATP:cytidine 5'-phosphotransferase, EC 2.7.1.-, 2.7.1.213, 2.7.1.48
   ATP + Cytidine <-> ADP + CMP + H+  (cytosol)
   Genes: 1358027_._3_._peg_._1301

42. UTP:cytidine 5'-phosphotransferase, EC 2.7.1.48
   UTP + Cytidine <-> UDP + CMP + H+  (cytosol)
   Genes: 1358027_._3_._peg_._1301

43. Cytidine aminohydrolase, EC 3.5.4.5
   H2O + H+ + Cytidine -> NH3 + Uridine  (cytosol)
   Genes: 1358027_._3_._peg_._1267

44. 5-Methylcytosine aminohydrolase, EC 3.5.4.1
   H2O + H+ + 5-Methylcytosine -> NH3 + Thymine  (cytosol)
   Genes: 1358027_._3_._peg_._263

45. hydrogen-carbonate:L-glutamine amido-ligase (ADP-forming, carbamate-phosphorylating), EC 6.3.5.5
   H2O + 2 ATP + L-Glutamine + H2CO3 -> 2 ADP + Phosphate + L-Glutamate + 2 H+ + Carbamoylphosphate  (cytosol)
   Genes: (1358027_._3_._peg_._89 or 1358027_._3_._peg_._962) and (1358027_._3_._peg_._90 or 1358027_._3_._peg_._961)

46. Carbamoyl-phosphate:L-aspartate carbamoyltransferase, EC 2.1.3.2
   L-Aspartate + Carbamoylphosphate -> Phosphate + H+ + N-Carbamoyl-L-aspartate  (cytosol)
   Genes: 1358027_._3_._peg_._125

47. ATP:UDP phosphotransferase, EC 2.7.4.6
   ATP + UDP <-> ADP + UTP  (cytosol)
   Genes: 1358027_._3_._peg_._205

48. UTP:L-glutamine amido-ligase (ADP-forming), EC 6.3.4.2
   H2O + ATP + L-Glutamine + UTP -> ADP + Phosphate + L-Glutamate + CTP + 2 H+  (cytosol)
   Genes: 1358027_._3_._peg_._235 or 1358027_._3_._peg_._814

Genes: 1358027_._3_._peg_._846, 1358027_._3_._peg_._205, 1358027_._3_._peg_._1070, 1358027_._3_._peg_._1410, 1358027_._3_._peg_._128, 1358027_._3_._peg_._263, 1358027_._3_._peg_._669, 1358027_._3_._peg_._129, 1358027_._3_._peg_._152, 1358027_._3_._peg_._126, 1358027_._3_._peg_._1301, 1358027_._3_._peg_._473, 1358027_._3_._peg_._841, 1358027_._3_._peg_._960, 1358027_._3_._peg_._478, 1358027_._3_._peg_._77, 1358027_._3_._peg_._235, 1358027_._3_._peg_._814, 1358027_._3_._peg_._125, 1358027_._3_._peg_._89, 1358027_._3_._peg_._962, 1358027_._3_._peg_._90, 1358027_._3_._peg_._961, 1358027_._3_._peg_._116, 1358027_._3_._peg_._1259, 1358027_._3_._peg_._1726, 1358027_._3_._peg_._1267, 1358027_._3_._peg_._1791, 1358027_._3_._peg_._329, 1358027_._3_._peg_._330, 1358027_._3_._peg_._1535, 1358027_._3_._peg_._117, 1358027_._3_._peg_._306, 1358027_._3_._peg_._337, 1358027_._3_._peg_._1745, 1358027_._3_._peg_._382, 1358027_._3_._peg_._853